Nitrogen metabolism in Saccharomyces cerevisiae S288C
Subsystem of The Consensus Genome-Scale Metabolic Model of Yeast (hongzhonglu/digital_cell_course), a genome-scale metabolic model of Saccharomyces cerevisiae S288C. It holds 5 reactions and 1 gene.

- CO2 + H2O <=> bicarbonate + H+ in the mitochondrion. bicarbonate formation, no gene assigned.
- CO2 + H2O <=> bicarbonate + H+ in the nucleus. bicarbonate formation, no gene assigned.
- CO2 + H2O <=> bicarbonate + H+ in the extracellular. bicarbonate formation, no gene assigned.
- NADH + 2 oxygen + 2 nitric oxide => H+ + NAD + 2 nitrate in the cytoplasm. nitric oxide, NADH2:oxygen oxidoreductase (EC 1.14.12.17), encoded by YHB1. added after new annotation (PR #142) | MetaNetX ID curated (PR #220) | KEGG ID curated (PR #220)
- NADPH + 2 oxygen + 2 nitric oxide => H+ + NADP(+) + 2 nitrate in the cytoplasm. nitric oxide, NADPH2:oxygen oxidoreductase (EC 1.14.12.17), encoded by YHB1. added after new annotation (PR #142)